Amino sugar and nucleotide sugar metabolism in [Clostridiaceae] bacterium CIM:MAG 987 / [Clostridium] sp. CAG:533 (metagenomic species pangenome msp_1160)
Subsystem of Gut microbiome atlas model msp_1160, a genome-scale metabolic model of [Clostridiaceae] bacterium CIM:MAG 987 / [Clostridium] sp. CAG:533 (metagenomic species pangenome msp_1160). It holds 8 reactions.
The model file names no subsystems; reactions are grouped by the subsystem or pathway that their identifiers have in BiGG, VMH, KEGG or MetaCyc, so a group may be only a fragment of its pathway.

1. Hexosaminidase (rxn00016), EC 3.2.1.52
   H2O + Chitobiose → 2 N-Acetyl-D-glucosamine  (cytosol)

2. Protein-N(pai)-phosphohistidine:sugar N(pai)-phosphotransferase (rxn06883), EC 2.7.1.69
   H+ + N-Acetyl-D-glucosamine + Protein N-pros-phosphohistidine → N-Acetyl-D-glucosamine 6-phosphate + Protein histidine  (cytosol)

3. D-Glucosamine 1-phosphate 1,6-phosphomutase (rxn01485), EC 5.4.2.10, 5.4.2.2
   D-Glucosamine1-phosphate ⇌ D-Glucosamine phosphate  (cytosol)

4. Acetyl-CoA:D-glucosamine-1-phosphate N-acetyltransferase (rxn03638), EC 2.3.1.157, 2.3.1.4
   Acetyl-CoA + D-Glucosamine1-phosphate → CoA + H+ + N-Acetyl-D-glucosamine1-phosphate  (cytosol)

5. UTP:N-acetyl-alpha-D-glucosamine-1-phosphate uridylyltransferase (rxn00293), EC 2.7.7.23
   UTP + N-Acetyl-D-glucosamine1-phosphate ⇌ PPi + UDP-N-acetylglucosamine  (cytosol)

6. Phosphoenolpyruvate:UDP-N-acetyl-D-glucosamine (rxn00461), EC 2.5.1.7
   UDP-N-acetylglucosamine + Phosphoenolpyruvate ⇌ Phosphate + H+ + UDP-N-acetylglucosamine enolpyruvate  (cytosol)

7. UDP-N-acetylmuramate:NADP+ oxidoreductase (rxn02284), EC 1.1.1.158
   NADH + H+ + UDP-N-acetylglucosamine enolpyruvate → NAD + UDP-MurNAc  (cytosol)

8. UDP-N-acetylmuramate:NADP+ oxidoreductase (rxn02285), EC 1.1.1.158
   NADPH + H+ + UDP-N-acetylglucosamine enolpyruvate → NADP + UDP-MurNAc  (cytosol)